Ethylbenzene degradation in Deinococcus proteolyticus (strain ATCC 35074 / DSM 20540 / JCM 6276 / NBRC 101906 / NCIMB 13154 / VKM Ac-1939 / CCM 2703)
Subsystem of Path2Models BMID000000141301, a genome-scale metabolic model of Deinococcus proteolyticus (strain ATCC 35074 / DSM 20540 / JCM 6276 / NBRC 101906 / NCIMB 13154 / VKM Ac-1939 / CCM 2703). It holds 2 reactions and 2 genes.
The model assigns no subsystems; reactions are grouped by the KEGG pathway of their KEGG reaction, so a group may be only a fragment of its pathway. Arrows are two-way because the pipeline did not curate directions.

1. R05506 (MNXR59866_i), EC 2.3.1.-, 2.3.1.16
   CoA + 3-oxo-3-phenylpropionyl-CoA <=> acetyl-CoA(4-) + benzoyl-CoA  (intracellular)
   Genes: Deipr_0459
   KEGG R05506

2. R05440 (MNXR16109_i), EC 1.14.12.-
   H(+) + NADH(2-) + ethylbenzene + dioxygen <=> cis-1,2-dihydro-3-ethylcatechol + NAD(+)  (intracellular)
   Genes: Deipr_0604
   KEGG R05440

Genes: Deipr_0459, Deipr_0604